Core_model_1_0_0_alpha (Subasree514/Flux_Simulations): lysine degradation II
Organism: an organism or community that the file does not name
6 reactions.

1. 1.5.1.8-RXN
   H+ + 2-KETOGLUTARATE + NADPH + L-Lysine => NADP + H2O + Saccharopine  (cytoplasm)

2. 1.5.1.9-RXN
   NAD + H2O + Saccharopine => H+ + L-Glutamate + Allysine + NADH  (cytoplasm)

3. GLUTACONYL-COA-DECARBOXYLASE-RXN
   H+ + GLUTACONYL-COA => CARBON-DIOXIDE + CROTONYL-COA  (peroxisome)

4. 3-HYDROXBUTYRYL-COA-DEHYDRATASE-RXN:NIL, EC 4.2.1.55
   CROTONYL-COA + H2O => (3R)-3-hydroxybutanoyl-CoA  (peroxisome)

5. BHBDCLOS-RXN:NIL, EC 1.1.1.35
   (3R)-3-hydroxybutanoyl-CoA + NAD => ACETOACETYL-COA + H+ + NADH  (peroxisome)

6. GLUTARYL-COA-DEHYDROG-RXN
   UBIQUINONE [mitochondrion innermembrane interacting with cristal space] + GLUTARYL-COA [mitochondrion] => GLUTACONYL-COA [mitochondrion] + UBIQUINOL [mitochondrion innermembrane interacting with cristal space]